A KEGG organism pathway
Organism: Lacipirellula parvula (Prokaryotes > Bacteria > Planctomycetota > Lacipirellula) (part 3 of 7)
Projected from a reference pathway through KEGG orthologs, so not all of it need apply to this organism.

[Reaction sequence 35]
(4) (S)-1-Pyrroline-5-carboxylate <=> L-Proline. L-Proline + NADP+ <=> (S)-1-Pyrroline-5-carboxylate + NADPH + H+ (R01251, EC 1.5.1.2). Catalysed by pyrroline-5-carboxylate reductase: PLANPX_4679.

[Reaction sequence 36]
(1) Pyruvate + Thiamin diphosphate => 2-(alpha-Hydroxyethyl)thiamine diphosphate. Pyruvate + Thiamin diphosphate <=> 2-(alpha-Hydroxyethyl)thiamine diphosphate + CO2 (R00014, EC 1.2.4.1, 2.2.1.6). Catalysed by pyruvate dehydrogenase E1 component: PLANPX_5954; acetolactate synthase I/II/III large subunit: PLANPX_0567; acetolactate synthase I/III small subunit: PLANPX_6163.
(2) 2-(alpha-Hydroxyethyl)thiamine diphosphate + Enzyme N6-(lipoyl)lysine <=> [Dihydrolipoyllysine-residue acetyltransferase] S-acetyldihydrolipoyllysine + Thiamin diphosphate (R03270, EC 1.2.4.1). Catalysed by pyruvate dehydrogenase E1 component: PLANPX_5954.
(3) [Dihydrolipoyllysine-residue acetyltransferase] S-acetyldihydrolipoyllysine => Acetyl-CoA + Enzyme N6-(dihydrolipoyl)lysine. Acetyl-CoA + Enzyme N6-(dihydrolipoyl)lysine <=> CoA + [Dihydrolipoyllysine-residue acetyltransferase] S-acetyldihydrolipoyllysine (R02569, EC 2.3.1.12). Catalysed by pyruvate dehydrogenase E2 component (dihydrolipoyllysine-residue acetyltransferase): PLANPX_3328, PLANPX_5956.
- Alternative to steps 1-3: Pyruvate <=> Acetyl-CoA. Pyruvate + CoA + NAD+ <=> Acetyl-CoA + CO2 + NADH + H+ (R00209, EC 1.2.1.104). Catalysed by pyruvate dehydrogenase E1 component: PLANPX_5954; dihydrolipoyl dehydrogenase: PLANPX_5953; pyruvate dehydrogenase E2 component (dihydrolipoyllysine-residue acetyltransferase): PLANPX_3328, PLANPX_5956. Alternatively: 2 Reduced ferredoxin + Acetyl-CoA + CO2 + 2 H+ <=> 2 Oxidized ferredoxin + Pyruvate + CoA (R01196, EC 1.2.7.11). Catalysed by 2-oxoglutarate/2-oxoacid ferredoxin oxidoreductase subunit alpha: PLANPX_0011; 2-oxoglutarate/2-oxoacid ferredoxin oxidoreductase subunit beta: PLANPX_0010.
(4) Enzyme N6-(dihydrolipoyl)lysine <=> Enzyme N6-(lipoyl)lysine. Reaction R07618 (PLANPX_5953), as in step 6 of reaction sequence 2.

[Reaction sequence 37]
(1) Phosphatidylethanolamine <=> Phosphatidyl-N-methylethanolamine. S-Adenosyl-L-methionine + Phosphatidylethanolamine <=> S-Adenosyl-L-homocysteine + Phosphatidyl-N-methylethanolamine (R02056, EC 2.1.1.17). Catalysed by phosphatidylethanolamine/phosphatidyl-N-methylethanolamine N-methyltransferase: PLANPX_1387.
(2) Phosphatidyl-N-methylethanolamine <=> Phosphatidyl-N-dimethylethanolamine. S-Adenosyl-L-methionine + Phosphatidyl-N-methylethanolamine <=> S-Adenosyl-L-homocysteine + Phosphatidyl-N-dimethylethanolamine (R03424, EC 2.1.1.71). Catalysed by phosphatidylethanolamine/phosphatidyl-N-methylethanolamine N-methyltransferase: PLANPX_1387.
(3) Phosphatidyl-N-dimethylethanolamine <=> Phosphatidylcholine. S-Adenosyl-L-methionine + Phosphatidyl-N-dimethylethanolamine <=> S-Adenosyl-L-homocysteine + Phosphatidylcholine (R01320, EC 2.1.1.71). Catalysed by phosphatidylethanolamine/phosphatidyl-N-methylethanolamine N-methyltransferase: PLANPX_1387.

[Reaction sequence 38]
(1) Phosphatidate <=> CDP-diacylglycerol. CTP + Phosphatidate <=> Diphosphate + CDP-diacylglycerol (R01799, EC 2.7.7.41). Catalysed by phosphatidate cytidylyltransferase: PLANPX_1346, PLANPX_3127, PLANPX_5333.
(2) CDP-diacylglycerol <=> Phosphatidylserine. CDP-diacylglycerol + L-Serine <=> CMP + Phosphatidylserine (R01800, EC 2.7.8.8). Catalysed by CDP-diacylglycerol---serine O-phosphatidyltransferase: PLANPX_4604.
(3) Phosphatidylserine <=> Phosphatidylethanolamine. Phosphatidylserine <=> Phosphatidylethanolamine + CO2 (R02055, EC 4.1.1.65). Catalysed by phosphatidylserine decarboxylase: PLANPX_4603.

[Reaction sequence 39]
(1) L-Serine <=> O-Acetyl-L-serine. L-Serine + Acetyl-CoA <=> O-Acetyl-L-serine + CoA (R00586, EC 2.3.1.30). Catalysed by serine O-acetyltransferase: PLANPX_1538, PLANPX_3704.
(2) O-Acetyl-L-serine + Hydrogen sulfide <=> L-Cysteine. O-Acetyl-L-serine + Hydrogen sulfide <=> L-Cysteine + Acetate (R00897, EC 2.5.1.47). Catalysed by cysteine synthase: PLANPX_2733.

[Reaction sequence 40]
(1) L-Proline <=> (S)-1-Pyrroline-5-carboxylate. L-Proline + Quinone <=> (S)-1-Pyrroline-5-carboxylate + Hydroquinone (R01253, EC 1.5.5.2). Catalysed by RHH-type transcriptional regulator, proline utilization regulon repressor / proline dehydrogenase / delta 1-pyrroline-5-carboxylate dehydrogenase: PLANPX_0008.
(2) (S)-1-Pyrroline-5-carboxylate <=> L-Glutamate 5-semialdehyde. L-Glutamate 5-semialdehyde <=> (S)-1-Pyrroline-5-carboxylate + H2O (R03314). Non-enzymatic.
(3) L-Glutamate 5-semialdehyde <=> L-Glutamate. L-Glutamate 5-semialdehyde + NADP+ + H2O <=> L-Glutamate + NADPH + H+ (R13148, EC 1.2.1.88). Catalysed by RHH-type transcriptional regulator, proline utilization regulon repressor / proline dehydrogenase / delta 1-pyrroline-5-carboxylate dehydrogenase: PLANPX_0008.

[Reaction sequence 41 (genes listed for only part of it)]
(1) Palmitoyl-CoA <=> trans-Hexadec-2-enoyl-CoA. Reaction R01279. No gene is listed for this step.
(2) trans-Hexadec-2-enoyl-CoA <=> (S)-3-Hydroxyhexadecanoyl-CoA. (S)-3-Hydroxyhexadecanoyl-CoA <=> trans-Hexadec-2-enoyl-CoA + H2O (R04738, EC 4.2.1.17). Catalysed by 3-hydroxyacyl-CoA dehydrogenase / enoyl-CoA hydratase / 3-hydroxybutyryl-CoA epimerase / enoyl-CoA isomerase: PLANPX_6167.
(3) (S)-3-Hydroxyhexadecanoyl-CoA <=> 3-Oxopalmitoyl-CoA. (S)-3-Hydroxyhexadecanoyl-CoA + NAD+ <=> 3-Oxopalmitoyl-CoA + NADH + H+ (R04737, EC 1.1.1.35). Catalysed by 3-hydroxyacyl-CoA dehydrogenase / enoyl-CoA hydratase / 3-hydroxybutyryl-CoA epimerase / enoyl-CoA isomerase: PLANPX_6167.
(4) 3-Oxopalmitoyl-CoA <=> Tetradecanoyl-CoA + Acetyl-CoA. Tetradecanoyl-CoA + Acetyl-CoA <=> CoA + 3-Oxopalmitoyl-CoA (R03991, EC 2.3.1.16). Catalysed by acetyl-CoA acyltransferase: PLANPX_6166.
(5) Tetradecanoyl-CoA <=> trans-Tetradec-2-enoyl-CoA. Reaction R03990. No gene is listed for this step.
(6) trans-Tetradec-2-enoyl-CoA <=> (S)-3-Hydroxytetradecanoyl-CoA. (S)-3-Hydroxytetradecanoyl-CoA <=> trans-Tetradec-2-enoyl-CoA + H2O (R04740, EC 4.2.1.17). Catalysed by 3-hydroxyacyl-CoA dehydrogenase / enoyl-CoA hydratase / 3-hydroxybutyryl-CoA epimerase / enoyl-CoA isomerase: PLANPX_6167.
(7) (S)-3-Hydroxytetradecanoyl-CoA <=> 3-Oxotetradecanoyl-CoA. (S)-3-Hydroxytetradecanoyl-CoA + NAD+ <=> 3-Oxotetradecanoyl-CoA + NADH (R04739, EC 1.1.1.35). Catalysed by 3-hydroxyacyl-CoA dehydrogenase / enoyl-CoA hydratase / 3-hydroxybutyryl-CoA epimerase / enoyl-CoA isomerase: PLANPX_6167.
(8) 3-Oxotetradecanoyl-CoA <=> Lauroyl-CoA + Acetyl-CoA. Lauroyl-CoA + Acetyl-CoA <=> CoA + 3-Oxotetradecanoyl-CoA (R03858, EC 2.3.1.16). Catalysed by acetyl-CoA acyltransferase: PLANPX_6166.
(9) Lauroyl-CoA <=> 2-trans-Dodecenoyl-CoA. Reaction R03857. No gene is listed for this step.
(10) 2-trans-Dodecenoyl-CoA <=> (S)-3-Hydroxydodecanoyl-CoA. (S)-3-Hydroxydodecanoyl-CoA <=> 2-trans-Dodecenoyl-CoA + H2O (R04170, EC 4.2.1.17). Catalysed by 3-hydroxyacyl-CoA dehydrogenase / enoyl-CoA hydratase / 3-hydroxybutyryl-CoA epimerase / enoyl-CoA isomerase: PLANPX_6167.
(11) (S)-3-Hydroxydodecanoyl-CoA <=> 3-Oxododecanoyl-CoA. (S)-3-Hydroxydodecanoyl-CoA + NAD+ <=> 3-Oxododecanoyl-CoA + NADH + H+ (R04741, EC 1.1.1.35). Catalysed by 3-hydroxyacyl-CoA dehydrogenase / enoyl-CoA hydratase / 3-hydroxybutyryl-CoA epimerase / enoyl-CoA isomerase: PLANPX_6167.
(12) 3-Oxododecanoyl-CoA <=> Decanoyl-CoA + Acetyl-CoA. Decanoyl-CoA + Acetyl-CoA <=> CoA + 3-Oxododecanoyl-CoA (R04742, EC 2.3.1.16). Catalysed by acetyl-CoA acyltransferase: PLANPX_6166.
(13) Decanoyl-CoA <=> trans-Dec-2-enoyl-CoA. Reaction R04754. No gene is listed for this step.
(14) trans-Dec-2-enoyl-CoA <=> (S)-Hydroxydecanoyl-CoA. (S)-Hydroxydecanoyl-CoA <=> trans-Dec-2-enoyl-CoA + H2O (R04744, EC 4.2.1.17). Catalysed by 3-hydroxyacyl-CoA dehydrogenase / enoyl-CoA hydratase / 3-hydroxybutyryl-CoA epimerase / enoyl-CoA isomerase: PLANPX_6167.
(15) (S)-Hydroxydecanoyl-CoA <=> 3-Oxodecanoyl-CoA. Reaction R04743. No gene is listed for this step.
(16) 3-Oxodecanoyl-CoA <=> Octanoyl-CoA + Acetyl-CoA. Octanoyl-CoA + Acetyl-CoA <=> CoA + 3-Oxodecanoyl-CoA (R03778, EC 2.3.1.16). Catalysed by acetyl-CoA acyltransferase: PLANPX_6166.
(17) Octanoyl-CoA <=> trans-Oct-2-enoyl-CoA. Reaction R03777. No gene is listed for this step.
(18) trans-Oct-2-enoyl-CoA <=> (S)-3-Hydroxyoctanoyl-CoA. (S)-3-Hydroxyoctanoyl-CoA <=> trans-Oct-2-enoyl-CoA + H2O (R04746, EC 4.2.1.17). Catalysed by 3-hydroxyacyl-CoA dehydrogenase / enoyl-CoA hydratase / 3-hydroxybutyryl-CoA epimerase / enoyl-CoA isomerase: PLANPX_6167.
(19) (S)-3-Hydroxyoctanoyl-CoA <=> 3-Oxooctanoyl-CoA. (S)-3-Hydroxyoctanoyl-CoA + NAD+ <=> 3-Oxooctanoyl-CoA + NADH + H+ (R04745, EC 1.1.1.35). Catalysed by 3-hydroxyacyl-CoA dehydrogenase / enoyl-CoA hydratase / 3-hydroxybutyryl-CoA epimerase / enoyl-CoA isomerase: PLANPX_6167.
(20) 3-Oxooctanoyl-CoA <=> Hexanoyl-CoA + Acetyl-CoA. Hexanoyl-CoA + Acetyl-CoA <=> CoA + 3-Oxooctanoyl-CoA (R04747, EC 2.3.1.16). Catalysed by acetyl-CoA acyltransferase: PLANPX_6166.
(21) Hexanoyl-CoA <=> trans-Hex-2-enoyl-CoA. Reaction R04751. No gene is listed for this step.
(22) trans-Hex-2-enoyl-CoA <=> (S)-Hydroxyhexanoyl-CoA. (S)-Hydroxyhexanoyl-CoA <=> trans-Hex-2-enoyl-CoA + H2O (R04749, EC 4.2.1.17). Catalysed by 3-hydroxyacyl-CoA dehydrogenase / enoyl-CoA hydratase / 3-hydroxybutyryl-CoA epimerase / enoyl-CoA isomerase: PLANPX_6167.
(23) (S)-Hydroxyhexanoyl-CoA <=> 3-Oxohexanoyl-CoA. (S)-Hydroxyhexanoyl-CoA + NAD+ <=> 3-Oxohexanoyl-CoA + NADH + H+ (R04748, EC 1.1.1.35). Catalysed by 3-hydroxyacyl-CoA dehydrogenase / enoyl-CoA hydratase / 3-hydroxybutyryl-CoA epimerase / enoyl-CoA isomerase: PLANPX_6167.
(24) 3-Oxohexanoyl-CoA <=> Butanoyl-CoA + Acetyl-CoA. Acetyl-CoA + Butanoyl-CoA <=> CoA + 3-Oxohexanoyl-CoA (R01177, EC 2.3.1.16). Catalysed by acetyl-CoA acyltransferase: PLANPX_6166.
(25) Butanoyl-CoA <=> Crotonoyl-CoA. Reaction R01175. No gene is listed for this step.
(26) Crotonoyl-CoA <=> (S)-3-Hydroxybutanoyl-CoA. (S)-3-Hydroxybutanoyl-CoA <=> Crotonoyl-CoA + H2O (R03026, EC 4.2.1.17). Catalysed by 3-hydroxyacyl-CoA dehydrogenase / enoyl-CoA hydratase / 3-hydroxybutyryl-CoA epimerase / enoyl-CoA isomerase: PLANPX_6167.
(27) (S)-3-Hydroxybutanoyl-CoA <=> Acetoacetyl-CoA. (S)-3-Hydroxybutanoyl-CoA + NAD+ <=> Acetoacetyl-CoA + NADH + H+ (R01975, EC 1.1.1.35). Catalysed by 3-hydroxyacyl-CoA dehydrogenase / enoyl-CoA hydratase / 3-hydroxybutyryl-CoA epimerase / enoyl-CoA isomerase: PLANPX_6167.
(28) Acetoacetyl-CoA <=> Acetyl-CoA. 2 Acetyl-CoA <=> CoA + Acetoacetyl-CoA (R00238, EC 2.3.1.16). Catalysed by acetyl-CoA acyltransferase: PLANPX_6166.

[Reaction sequence 42 (genes listed for only part of it)]
(1) Acetyl-CoA <=> Pyruvate. Reaction R01196 (PLANPX_0011, PLANPX_0010), as in the alternative to steps 1-3 of reaction sequence 36.
(2) Pyruvate <=> Phosphoenolpyruvate. ATP + Pyruvate + Orthophosphate <=> AMP + Phosphoenolpyruvate + Diphosphate (R00206, EC 2.7.9.1). Catalysed by pyruvate, orthophosphate dikinase: PLANPX_1312.
(3) Phosphoenolpyruvate <=> Oxaloacetate. Orthophosphate + Oxaloacetate <=> H2O + Phosphoenolpyruvate + CO2 (R00345, EC 4.1.1.31). Catalysed by phosphoenolpyruvate carboxylase: PLANPX_1679.
- Alternative to steps 2-3: Pyruvate <=> Oxaloacetate. ATP + Pyruvate + HCO3- <=> ADP + Orthophosphate + Oxaloacetate (R00344, EC 6.4.1.1). Catalysed by pyruvate carboxylase: PLANPX_1528.
(4) Oxaloacetate <=> (S)-Malate. Reaction R00342 (PLANPX_3638), as in step 10 of reaction sequence 2.
(5) (S)-Malate <=> Fumarate. Reaction R01082 (PLANPX_0284, PLANPX_2434), as in step 9 of reaction sequence 2.
(6) Fumarate <=> Succinate. Reaction R02164 (PLANPX_0247, PLANPX_0244, PLANPX_0248), as in step 8 of reaction sequence 2.
(7) Succinate <=> Succinyl-CoA. Reaction R00405 (PLANPX_2631, PLANPX_2630), as in step 7 of reaction sequence 2.
(8) Succinyl-CoA <=> 2-Oxoglutarate. Reaction R01197 (PLANPX_0011, PLANPX_0010), as in the alternative to steps 4-5 of reaction sequence 2.
(9) 2-Oxoglutarate <=> Isocitrate. Reaction R00267 (PLANPX_1939), as in step 3 of reaction sequence 2.
(10) Isocitrate <=> cis-Aconitate. Reaction R01900 (PLANPX_4495), as in step 2 of reaction sequence 2.
(11) cis-Aconitate <=> Citrate. Reaction R01325 (PLANPX_4495), as in step 2 of reaction sequence 2.
(12) Citrate <=> (3S)-Citryl-CoA. Reaction R01322. No gene is listed for this step.
(13) (3S)-Citryl-CoA <=> Oxaloacetate + Acetyl-CoA. Reaction R00354. No gene is listed for this step.

[Reaction sequence 43 (genes listed for only part of it)]
(1) GTP <=> Formamidopyrimidine nucleoside triphosphate. Reaction R00428 (PLANPX_2306), as in step 1 of reaction sequence 13.
(2) Formamidopyrimidine nucleoside triphosphate <=> 2,5-Diaminopyrimidine nucleoside triphosphate. Reaction R05046 (PLANPX_2306), as in step 2 of reaction sequence 13.
(3) 2,5-Diaminopyrimidine nucleoside triphosphate <=> 2,5-Diamino-6-(5'-triphosphoryl-3',4'-trihydroxy-2'-oxopentyl)-amino-4-oxopyrimidine. Reaction R05048 (PLANPX_2306), as in step 3 of reaction sequence 13.
(4) 2,5-Diamino-6-(5'-triphosphoryl-3',4'-trihydroxy-2'-oxopentyl)-amino-4-oxopyrimidine <=> 7,8-Dihydroneopterin 3'-triphosphate. Reaction R04639 (PLANPX_2306), as in step 4 of reaction sequence 13.
(5) 7,8-Dihydroneopterin 3'-triphosphate <=> Dihydroneopterin phosphate. Reaction R04638. No gene is listed for this step.
(6) Dihydroneopterin phosphate <=> 7,8-Dihydroneopterin. Reaction R04621. No gene is listed for this step.
- Alternative to steps 5-6: 7,8-Dihydroneopterin 3'-triphosphate <=> 7,8-Dihydroneopterin. 7,8-Dihydroneopterin 3'-triphosphate + 3 H2O <=> 7,8-Dihydroneopterin + 3 Orthophosphate (R04620, EC 3.1.3.1). Catalysed by alkaline phosphatase: PLANPX_0476; alkaline phosphatase D: PLANPX_0576, PLANPX_4990.
(7) 7,8-Dihydroneopterin <=> 6-(Hydroxymethyl)-7,8-dihydropterin. Reaction R03504. No gene is listed for this step.
(8) 6-(Hydroxymethyl)-7,8-dihydropterin <=> 6-Hydroxymethyl-7,8-dihydropterin diphosphate. Reaction R03503. No gene is listed for this step.
(9) From the product of step 7: 6-(Hydroxymethyl)-7,8-dihydropterin <=> Dihydropteroate. 6-(Hydroxymethyl)-7,8-dihydropterin + 4-Aminobenzoate <=> Dihydropteroate + H2O (R03066, EC 2.5.1.15). Catalysed by dihydropteroate synthase: PLANPX_1353.
(10) From the product of step 8: 6-Hydroxymethyl-7,8-dihydropterin diphosphate <=> Dihydropteroate. 6-Hydroxymethyl-7,8-dihydropterin diphosphate + 4-Aminobenzoate <=> Diphosphate + Dihydropteroate (R03067, EC 2.5.1.15). Catalysed by dihydropteroate synthase: PLANPX_1353.
(11) Dihydropteroate <=> Dihydrofolate. ATP + Dihydropteroate + L-Glutamate <=> ADP + Orthophosphate + Dihydrofolate (R02237, EC 6.3.2.12, 6.3.2.17). Catalysed by dihydrofolate synthase / folylpolyglutamate synthase: PLANPX_1032.
(12) Dihydrofolate <=> Tetrahydrofolate. Tetrahydrofolate + NAD+ <=> Dihydrofolate + NADH + H+ (R00936, EC 1.5.1.3). Catalysed by dihydrofolate reductase: PLANPX_5751. Alternatively: Tetrahydrofolate + NADP+ <=> Dihydrofolate + NADPH + H+ (R00939, EC 1.5.1.3). Catalysed by dihydrofolate reductase: PLANPX_5751.

[Reaction sequence 44 (genes listed for only part of it)]
(1) GTP <=> 2,5-Diamino-6-(5-phospho-D-ribosylamino)pyrimidin-4(3H)-one. GTP + 4 H2O <=> Formate + 2,5-Diamino-6-(5-phospho-D-ribosylamino)pyrimidin-4(3H)-one + 2 Orthophosphate (R00425, EC 3.5.4.25). Catalysed by 3,4-dihydroxy 2-butanone 4-phosphate synthase / GTP cyclohydrolase II: PLANPX_0015.
(2) 2,5-Diamino-6-(5-phospho-D-ribosylamino)pyrimidin-4(3H)-one <=> 5-Amino-6-(5'-phosphoribosylamino)uracil. 2,5-Diamino-6-(5-phospho-D-ribosylamino)pyrimidin-4(3H)-one + H2O <=> 5-Amino-6-(5'-phosphoribosylamino)uracil + Ammonia (R03459, EC 3.5.4.26). Catalysed by diaminohydroxyphosphoribosylaminopyrimidine deaminase / 5-amino-6-(5-phosphoribosylamino)uracil reductase: PLANPX_1043.
(3) 5-Amino-6-(5'-phosphoribosylamino)uracil <=> 5-Amino-6-(5'-phospho-D-ribitylamino)uracil. 5-Amino-6-(5'-phospho-D-ribitylamino)uracil + NADP+ <=> 5-Amino-6-(5'-phosphoribosylamino)uracil + NADPH + H+ (R03458, EC 1.1.1.193). Catalysed by diaminohydroxyphosphoribosylaminopyrimidine deaminase / 5-amino-6-(5-phosphoribosylamino)uracil reductase: PLANPX_1043.
(4) 5-Amino-6-(5'-phospho-D-ribitylamino)uracil <=> 5-Amino-6-(1-D-ribitylamino)uracil. Reaction R07280. No gene is listed for this step.
(5) New starting compound: D-Ribulose 5-phosphate <=> L-3,4-Dihydroxybutan-2-one 4-phosphate. D-Ribulose 5-phosphate <=> L-3,4-Dihydroxybutan-2-one 4-phosphate + Formate (R07281, EC 4.1.99.12). Catalysed by 3,4-dihydroxy 2-butanone 4-phosphate synthase / GTP cyclohydrolase II: PLANPX_0015.
(6) 5-Amino-6-(1-D-ribitylamino)uracil + L-3,4-Dihydroxybutan-2-one 4-phosphate <=> 6,7-Dimethyl-8-(D-ribityl)lumazine. 5-Amino-6-(1-D-ribitylamino)uracil + L-3,4-Dihydroxybutan-2-one 4-phosphate <=> 6,7-Dimethyl-8-(D-ribityl)lumazine + 2 H2O + Orthophosphate (R04457, EC 2.5.1.78). Catalysed by 6,7-dimethyl-8-ribityllumazine synthase: PLANPX_3194.
(7) 6,7-Dimethyl-8-(D-ribityl)lumazine <=> Riboflavin. 2 6,7-Dimethyl-8-(D-ribityl)lumazine <=> Riboflavin + 5-Amino-6-(1-D-ribitylamino)uracil (R00066, EC 2.5.1.9). Catalysed by riboflavin synthase: PLANPX_4605.
(8) Riboflavin <=> FMN. ATP + Riboflavin <=> ADP + FMN (R00549, EC 2.7.1.26). Catalysed by riboflavin kinase / FMN adenylyltransferase: PLANPX_4584.
(9) FMN <=> FAD. ATP + FMN <=> Diphosphate + FAD (R00161, EC 2.7.7.2). Catalysed by riboflavin kinase / FMN adenylyltransferase: PLANPX_4584.

[Reaction sequence 45 (genes listed for only part of it)]
(1) UDP-N-acetyl-alpha-D-glucosamine <=> UDP-3-O-(3-hydroxytetradecanoyl)-N-acetylglucosamine. (3R)-3-Hydroxytetradecanoyl-[acyl-carrier protein] + UDP-N-acetyl-alpha-D-glucosamine <=> Acyl-carrier protein + UDP-3-O-(3-hydroxytetradecanoyl)-N-acetylglucosamine (R04567, EC 2.3.1.129). Catalysed by UDP-N-acetylglucosamine acyltransferase: PLANPX_0538, PLANPX_1311, PLANPX_2026, PLANPX_2993.
(2) UDP-3-O-(3-hydroxytetradecanoyl)-N-acetylglucosamine <=> UDP-3-O-(3-hydroxytetradecanoyl)-D-glucosamine. UDP-3-O-(3-hydroxytetradecanoyl)-N-acetylglucosamine + H2O <=> UDP-3-O-(3-hydroxytetradecanoyl)-D-glucosamine + Acetate (R04587, EC 3.5.1.108). Catalysed by UDP-3-O-[3-hydroxymyristoyl] N-acetylglucosamine deacetylase: PLANPX_2025.
(3) UDP-3-O-(3-hydroxytetradecanoyl)-D-glucosamine <=> UDP-2,3-bis(3-hydroxytetradecanoyl)glucosamine. UDP-3-O-(3-hydroxytetradecanoyl)-D-glucosamine + (3R)-3-Hydroxytetradecanoyl-[acyl-carrier protein] <=> UDP-2,3-bis(3-hydroxytetradecanoyl)glucosamine + Acyl-carrier protein (R04550, EC 2.3.1.191). Catalysed by UDP-3-O-[3-hydroxymyristoyl] glucosamine N-acyltransferase: PLANPX_1145.
(4) UDP-2,3-bis(3-hydroxytetradecanoyl)glucosamine <=> Lipid X. UDP-2,3-bis(3-hydroxytetradecanoyl)glucosamine + H2O <=> UMP + Lipid X (R04549, EC 3.6.1.54). Catalysed by UDP-2,3-diacylglucosamine hydrolase: PLANPX_1146.
(5) UDP-2,3-bis(3-hydroxytetradecanoyl)glucosamine + Lipid X <=> Lipid A disaccharide. UDP-2,3-bis(3-hydroxytetradecanoyl)glucosamine + Lipid X <=> UDP + Lipid A disaccharide (R04606, EC 2.4.1.182). Catalysed by lipid-A-disaccharide synthase: PLANPX_5043.
(6) Lipid A disaccharide <=> 2,3,2'3'-Tetrakis(3-hydroxytetradecanoyl)-D-glucosaminyl-1,6-beta-D-glucosamine 1,4'-bisphosphate. ATP + Lipid A disaccharide <=> ADP + 2,3,2'3'-Tetrakis(3-hydroxytetradecanoyl)-D-glucosaminyl-1,6-beta-D-glucosamine 1,4'-bisphosphate (R04657, EC 2.7.1.130). Catalysed by tetraacyldisaccharide 4'-kinase: PLANPX_5133.
(7) 2,3,2'3'-Tetrakis(3-hydroxytetradecanoyl)-D-glucosaminyl-1,6-beta-D-glucosamine 1,4'-bisphosphate <=> 3-Deoxy-D-manno-octulosonyl-lipid IV(A). 2,3,2'3'-Tetrakis(3-hydroxytetradecanoyl)-D-glucosaminyl-1,6-beta-D-glucosamine 1,4'-bisphosphate + CMP-3-deoxy-D-manno-octulosonate <=> 3-Deoxy-D-manno-octulosonyl-lipid IV(A) + CMP (R04658, EC 2.4.99.12). Catalysed by 3-deoxy-D-manno-octulosonic-acid transferase: PLANPX_4475.
(8) 3-Deoxy-D-manno-octulosonyl-lipid IV(A) <=> KDO2-lipid IVA. 3-Deoxy-D-manno-octulosonyl-lipid IV(A) + CMP-3-deoxy-D-manno-octulosonate <=> KDO2-lipid IVA + CMP (R05074, EC 2.4.99.13). Catalysed by 3-deoxy-D-manno-octulosonic-acid transferase: PLANPX_4475.
(9) KDO2-lipid IVA <=> Lauroyl-KDO2-lipid IV(A). Reaction R05146. No gene is listed for this step.
(10) Lauroyl-KDO2-lipid IV(A) <=> KDO2-lipid A. Reaction R05075. No gene is listed for this step.

[Reaction sequence 46 (genes listed for only part of it)]
(1) D-Glyceraldehyde 3-phosphate + Pyruvate <=> 1-Deoxy-D-xylulose 5-phosphate. Pyruvate + D-Glyceraldehyde 3-phosphate <=> 1-Deoxy-D-xylulose 5-phosphate + CO2 (R05636, EC 2.2.1.7). Catalysed by 1-deoxy-D-xylulose-5-phosphate synthase: PLANPX_3724.
(2) 1-Deoxy-D-xylulose 5-phosphate <=> 2-C-Methyl-D-erythritol 4-phosphate. 2-C-Methyl-D-erythritol 4-phosphate + NADP+ <=> 1-Deoxy-D-xylulose 5-phosphate + NADPH + H+ (R05688, EC 1.1.1.267). Catalysed by 1-deoxy-D-xylulose-5-phosphate reductoisomerase: PLANPX_5730.
(3) 2-C-Methyl-D-erythritol 4-phosphate <=> 4-(Cytidine 5'-diphospho)-2-C-methyl-D-erythritol. 2-C-Methyl-D-erythritol 4-phosphate + CTP <=> 4-(Cytidine 5'-diphospho)-2-C-methyl-D-erythritol + Diphosphate (R05633, EC 2.7.7.60). Catalysed by 2-C-methyl-D-erythritol 4-phosphate cytidylyltransferase: PLANPX_1743.
(4) 4-(Cytidine 5'-diphospho)-2-C-methyl-D-erythritol <=> 2-Phospho-4-(cytidine 5'-diphospho)-2-C-methyl-D-erythritol. 4-(Cytidine 5'-diphospho)-2-C-methyl-D-erythritol + ATP <=> 2-Phospho-4-(cytidine 5'-diphospho)-2-C-methyl-D-erythritol + ADP (R05634, EC 2.7.1.148). Catalysed by 4-diphosphocytidyl-2-C-methyl-D-erythritol kinase: PLANPX_1055.
(5) 2-Phospho-4-(cytidine 5'-diphospho)-2-C-methyl-D-erythritol <=> 2-C-Methyl-D-erythritol 2,4-cyclodiphosphate. 2-Phospho-4-(cytidine 5'-diphospho)-2-C-methyl-D-erythritol <=> 2-C-Methyl-D-erythritol 2,4-cyclodiphosphate + CMP (R05637, EC 4.6.1.12). Catalysed by 2-C-methyl-D-erythritol 2,4-cyclodiphosphate synthase: PLANPX_5061.
(6) 2-C-Methyl-D-erythritol 2,4-cyclodiphosphate <=> 1-Hydroxy-2-methyl-2-butenyl 4-diphosphate. 2-C-Methyl-D-erythritol 2,4-cyclodiphosphate + 2 Reduced ferredoxin <=> 1-Hydroxy-2-methyl-2-butenyl 4-diphosphate + H2O + 2 Oxidized ferredoxin (R08689, EC 1.17.7.1). Catalysed by (E)-4-hydroxy-3-methylbut-2-enyl-diphosphate synthase: PLANPX_2351. Alternatively: 1-Hydroxy-2-methyl-2-butenyl 4-diphosphate + H2O + Oxidized flavodoxin <=> 2-C-Methyl-D-erythritol 2,4-cyclodiphosphate + Reduced flavodoxin (R10859, EC 1.17.7.3). Catalysed by (E)-4-hydroxy-3-methylbut-2-enyl-diphosphate synthase: PLANPX_2351.
(7) 1-Hydroxy-2-methyl-2-butenyl 4-diphosphate <=> Isopentenyl diphosphate. 1-Hydroxy-2-methyl-2-butenyl 4-diphosphate + 2 Reduced ferredoxin + 2 H+ <=> Isopentenyl diphosphate + 2 Oxidized ferredoxin + H2O (R05884, EC 1.17.7.4). Catalysed by 4-hydroxy-3-methylbut-2-en-1-yl diphosphate reductase: PLANPX_4574.
(8) Isopentenyl diphosphate <=> Dimethylallyl diphosphate. Reaction R01123. No gene is listed for this step.

[Reaction sequence 47 (genes listed for only part of it)]
(1) Malonyl-[acyl-carrier protein] <=> Malonyl-[acp] methyl ester. Reaction R09543. No gene is listed for this step.
(2) Malonyl-[acp] methyl ester <=> 3-Ketoglutaryl-[acp] methyl ester. Malonyl-[acp] methyl ester + Malonyl-[acyl-carrier protein] <=> 3-Ketoglutaryl-[acp] methyl ester + CO2 + Acyl-carrier protein (R10115, EC 2.3.1.179). Catalysed by 3-oxoacyl-[acyl-carrier-protein] synthase II: PLANPX_0039, PLANPX_0111, PLANPX_1820, PLANPX_2045, PLANPX_5071, PLANPX_5079.
(3) 3-Ketoglutaryl-[acp] methyl ester <=> 3-Hydroxyglutaryl-[acp] methyl ester. 3-Ketoglutaryl-[acp] methyl ester + NADPH + H+ <=> 3-Hydroxyglutaryl-[acp] methyl ester + NADP+ (R10116, EC 1.1.1.100). Catalysed by 3-oxoacyl-[acyl-carrier protein] reductase: PLANPX_0927, PLANPX_0974, PLANPX_3742, PLANPX_4277, PLANPX_5067, PLANPX_5117, PLANPX_5368, PLANPX_5635.
(4) 3-Hydroxyglutaryl-[acp] methyl ester <=> Enoylglutaryl-[acp] methyl ester. 3-Hydroxyglutaryl-[acp] methyl ester <=> Enoylglutaryl-[acp] methyl ester + H2O (R10117, EC 4.2.1.59). Catalysed by 3-hydroxyacyl-[acyl-carrier-protein] dehydratase: PLANPX_0108, PLANPX_0110, PLANPX_2050, PLANPX_4153.
(5) Enoylglutaryl-[acp] methyl ester <=> Glutaryl-[acp] methyl ester. Enoylglutaryl-[acp] methyl ester + NADPH + H+ <=> Glutaryl-[acp] methyl ester + NADP+ (R10118, EC 1.3.1.10). Catalysed by enoyl-[acyl-carrier protein] reductase I: PLANPX_2051, PLANPX_3130.
(6) Glutaryl-[acp] methyl ester <=> 3-Ketopimeloyl-[acp] methyl ester. Glutaryl-[acp] methyl ester + Malonyl-[acyl-carrier protein] <=> 3-Ketopimeloyl-[acp] methyl ester + CO2 + Acyl-carrier protein (R10119, EC 2.3.1.179). Catalysed by 3-oxoacyl-[acyl-carrier-protein] synthase II: PLANPX_0039, PLANPX_0111, PLANPX_1820, PLANPX_2045, PLANPX_5071, PLANPX_5079.
(7) 3-Ketopimeloyl-[acp] methyl ester <=> 3-Hydroxypimeloyl-[acp] methyl ester. 3-Ketopimeloyl-[acp] methyl ester + NADPH + H+ <=> 3-Hydroxypimeloyl-[acp] methyl ester + NADP+ (R10120, EC 1.1.1.100). Catalysed by 3-oxoacyl-[acyl-carrier protein] reductase: PLANPX_0927, PLANPX_0974, PLANPX_3742, PLANPX_4277, PLANPX_5067, PLANPX_5117, PLANPX_5368, PLANPX_5635.
(8) 3-Hydroxypimeloyl-[acp] methyl ester <=> Enoylpimeloyl-[acp] methyl ester. 3-Hydroxypimeloyl-[acp] methyl ester <=> Enoylpimeloyl-[acp] methyl ester + H2O (R10121, EC 4.2.1.59). Catalysed by 3-hydroxyacyl-[acyl-carrier-protein] dehydratase: PLANPX_0108, PLANPX_0110, PLANPX_2050, PLANPX_4153.
(9) Enoylpimeloyl-[acp] methyl ester <=> Pimeloyl-[acyl-carrier protein] methyl ester. Enoylpimeloyl-[acp] methyl ester + NADPH + H+ <=> Pimeloyl-[acyl-carrier protein] methyl ester + NADP+ (R10122, EC 1.3.1.10). Catalysed by enoyl-[acyl-carrier protein] reductase I: PLANPX_2051, PLANPX_3130.
(10) Pimeloyl-[acyl-carrier protein] methyl ester <=> Pimeloyl-[acyl-carrier protein]. Reaction R09725. No gene is listed for this step.

[Reaction sequence 48 (genes listed for only part of it)]
(1) L-Aspartate <=> 4-Phospho-L-aspartate. Reaction R00480 (PLANPX_1286), as in step 1 of reaction sequence 11.
(2) 4-Phospho-L-aspartate <=> L-Aspartate 4-semialdehyde. Reaction R02291 (PLANPX_4570), as in step 2 of reaction sequence 11.
(3) L-Aspartate 4-semialdehyde <=> L-Homoserine. L-Homoserine + NAD+ <=> L-Aspartate 4-semialdehyde + NADH + H+ (R01773, EC 1.1.1.3). Catalysed by homoserine dehydrogenase: PLANPX_1283. Alternatively: L-Homoserine + NADP+ <=> L-Aspartate 4-semialdehyde + NADPH + H+ (R01775, EC 1.1.1.3). Catalysed by homoserine dehydrogenase: PLANPX_1283.
(4) L-Homoserine <=> O-Succinyl-L-homoserine. Reaction R01777. No gene is listed for this step.
(5) O-Succinyl-L-homoserine <=> L-Cystathionine. O-Succinyl-L-homoserine + L-Cysteine <=> L-Cystathionine + Succinate (R03260, EC 2.5.1.48). Catalysed by cystathionine gamma-synthase: PLANPX_0606, PLANPX_2292.
(6) From the product of step 3: L-Homoserine <=> O-Phospho-L-homoserine. Reaction R01771. No gene is listed for this step.
(7) O-Phospho-L-homoserine <=> L-Cystathionine. Reaction R13363. No gene is listed for this step.
(8) L-Cystathionine <=> L-Homocysteine. Reaction R01286. No gene is listed for this step.
(9) L-Homocysteine <=> L-Methionine. 5-Methyltetrahydrofolate + L-Homocysteine <=> Tetrahydrofolate + L-Methionine (R00946, EC 2.1.1.13). Catalysed by 5-methyltetrahydrofolate--homocysteine methyltransferase: PLANPX_4722. Alternatively: 5-Methyltetrahydropteroyltri-L-glutamate + L-Homocysteine <=> Tetrahydropteroyltri-L-glutamate + L-Methionine (R04405, EC 2.1.1.14). Catalysed by 5-methyltetrahydropteroyltriglutamate--homocysteine methyltransferase: PLANPX_2909.

[Reaction sequence 49 (genes listed for only part of it)]
(1) L-Glutamyl-tRNA(Glu) <=> (S)-4-Amino-5-oxopentanoate. Reaction R04109 (PLANPX_6132), as in step 2 of reaction sequence 8.
(2) (S)-4-Amino-5-oxopentanoate <=> 5-Aminolevulinate. Reaction R02272 (PLANPX_2378, PLANPX_2463, PLANPX_2545, PLANPX_3227), as in step 3 of reaction sequence 8.
(3) 5-Aminolevulinate <=> Porphobilinogen. Reaction R00036 (PLANPX_2170), as in step 4 of reaction sequence 8.
(4) Porphobilinogen <=> Hydroxymethylbilane. Reaction R00084 (PLANPX_1502), as in step 5 of reaction sequence 8.
(5) Hydroxymethylbilane <=> Uroporphyrinogen III. Reaction R03165 (PLANPX_3694), as in step 6 of reaction sequence 8.
(6) Uroporphyrinogen III <=> Precorrin 2. 2 S-Adenosyl-L-methionine + Uroporphyrinogen III <=> 2 S-Adenosyl-L-homocysteine + Precorrin 2 (R03194, EC 2.1.1.107). Catalysed by uroporphyrinogen III methyltransferase / synthase: PLANPX_3694.
(7) Precorrin 2 <=> Sirohydrochlorin. Reaction R03947. No gene is listed for this step.
(8) Sirohydrochlorin <=> Siroheme. Siroheme + 2 H+ <=> Fe2+ + Sirohydrochlorin (R02864, EC 4.99.1.4). Catalysed by sirohydrochlorin ferrochelatase: PLANPX_2743.

[Reaction sequence 50]
(1) Chorismate <=> Anthranilate. Chorismate + Ammonia <=> Anthranilate + Pyruvate + H2O (R00985, EC 4.1.3.27). Catalysed by anthranilate synthase component I: PLANPX_4323. Alternatively: Chorismate + L-Glutamine <=> Anthranilate + Pyruvate + L-Glutamate (R00986, EC 4.1.3.27). Catalysed by anthranilate synthase component I: PLANPX_4323.
(2) Anthranilate <=> N-(5-Phospho-D-ribosyl)anthranilate. N-(5-Phospho-D-ribosyl)anthranilate + Diphosphate <=> Anthranilate + 5-Phospho-alpha-D-ribose 1-diphosphate (R01073, EC 2.4.2.18). Catalysed by anthranilate phosphoribosyltransferase: PLANPX_4670.
(3) N-(5-Phospho-D-ribosyl)anthranilate <=> 1-(2-Carboxyphenylamino)-1-deoxy-D-ribulose 5-phosphate (R03509, EC 5.3.1.24). Catalysed by phosphoribosylanthranilate isomerase: PLANPX_1362.
(4) 1-(2-Carboxyphenylamino)-1-deoxy-D-ribulose 5-phosphate <=> Indoleglycerol phosphate. 1-(2-Carboxyphenylamino)-1-deoxy-D-ribulose 5-phosphate <=> Indoleglycerol phosphate + CO2 + H2O (R03508, EC 4.1.1.48). Catalysed by indole-3-glycerol phosphate synthase: PLANPX_1154.
(5) Indoleglycerol phosphate <=> L-Tryptophan. L-Serine + Indoleglycerol phosphate <=> L-Tryptophan + D-Glyceraldehyde 3-phosphate + H2O (R02722, EC 4.2.1.20). Catalysed by tryptophan synthase alpha chain: PLANPX_0617; tryptophan synthase beta chain: PLANPX_0619.

The pathway described above: Metabolic pathways - Lacipirellula parvula
KEGG pathway lpav01100
